Pathway: Biosynthesis of secondary metabolites - Burkholderia thailandensis MSMB59 (part 2 of 3)
KEGG pathway btv01110
Organism: Burkholderia thailandensis MSMB59 (Prokaryotes > Bacteria > Betaproteobacteria > Burkholderia)
Derived from the reference map by orthology, which does not show that the pathway is active here.
Only part of this genome's gene assignments is listed here.

## C5 isoprenoid biosynthesis, non-mevalonate pathway (module M00096, partly present)
(7) 1-Hydroxy-2-methyl-2-butenyl 4-diphosphate <=> Isopentenyl diphosphate. 1-Hydroxy-2-methyl-2-butenyl 4-diphosphate + 2 Reduced ferredoxin + 2 H+ <=> Isopentenyl diphosphate + 2 Oxidized ferredoxin + H2O (R05884, EC 1.17.7.4). Catalysed by 4-hydroxy-3-methylbut-2-en-1-yl diphosphate reductase: ispH (BTHA_3137), ispH (BTHA_5223).
(8) Isopentenyl diphosphate <=> Dimethylallyl diphosphate. Reaction R01123.

## Lysine biosynthesis, DAP aminotransferase pathway, aspartate => lysine (module M00527, partly present)
(1) L-Aspartate <=> 4-Phospho-L-aspartate. Reaction R00480 (BTHA_1784), as in step 1 of module M00018.
(2) 4-Phospho-L-aspartate <=> L-Aspartate 4-semialdehyde. Reaction R02291 (asd), as in step 2 of module M00018.
(3) L-Aspartate 4-semialdehyde <=> (2S,4S)-4-Hydroxy-2,3,4,5-tetrahydrodipicolinate. L-Aspartate 4-semialdehyde + Pyruvate <=> (2S,4S)-4-Hydroxy-2,3,4,5-tetrahydrodipicolinate + H2O (R10147, EC 4.3.3.7). Catalysed by 4-hydroxy-tetrahydrodipicolinate synthase: dapA (BTHA_109), dapA (BTHA_1710), BTHA_3119.
(4) (2S,4S)-4-Hydroxy-2,3,4,5-tetrahydrodipicolinate <=> 2,3,4,5-Tetrahydrodipicolinate. 2,3,4,5-Tetrahydrodipicolinate + NAD+ + H2O <=> (2S,4S)-4-Hydroxy-2,3,4,5-tetrahydrodipicolinate + NADH + H+ (R04198, EC 1.17.1.8). Catalysed by 4-hydroxy-tetrahydrodipicolinate reductase: dapB (BTHA_992). Alternatively: 2,3,4,5-Tetrahydrodipicolinate + NADP+ + H2O <=> (2S,4S)-4-Hydroxy-2,3,4,5-tetrahydrodipicolinate + NADPH + H+ (R04199, EC 1.17.1.8). Catalysed by 4-hydroxy-tetrahydrodipicolinate reductase: dapB.
(5) 2,3,4,5-Tetrahydrodipicolinate <=> LL-2,6-Diaminoheptanedioate. Reaction R07613.
(6) LL-2,6-Diaminoheptanedioate <=> meso-2,6-Diaminoheptanedioate (R02735, EC 5.1.1.7). Catalysed by diaminopimelate epimerase: dapF (BTHA_260).
(7) meso-2,6-Diaminoheptanedioate <=> L-Lysine. meso-2,6-Diaminoheptanedioate <=> L-Lysine + CO2 (R00451, EC 4.1.1.20). Catalysed by diaminopimelate decarboxylase: BTHA_5378, lysA (BTHA_713).

## Ornithine-ammonia cycle (module M00978, partly present)
(1) Ammonia <=> L-Glutamine. ATP + L-Glutamate + Ammonia <=> ADP + Orthophosphate + L-Glutamine (R00253, EC 6.3.1.2). Catalysed by glutamine synthetase: glnA (BTHA_1648), BTHA_5513.
(2) L-Glutamine <=> Carbamoyl phosphate. 2 ATP + L-Glutamine + HCO3- + H2O <=> 2 ADP + Orthophosphate + L-Glutamate + Carbamoyl phosphate (R00575, EC 6.3.5.5). Catalysed by carbamoyl-phosphate synthase large subunit: carB (BTHA_2616); carbamoyl-phosphate synthase small subunit: carA (BTHA_2618).
(3) Carbamoyl phosphate <=> L-Citrulline. Carbamoyl phosphate + L-Ornithine <=> Orthophosphate + L-Citrulline (R01398, EC 2.1.3.3). Catalysed by ornithine carbamoyltransferase: argF (BTHA_2263), argF (BTHA_3189).
(4) L-Citrulline <=> N-(L-Arginino)succinate. ATP + L-Citrulline + L-Aspartate <=> AMP + Diphosphate + N-(L-Arginino)succinate (R01954, EC 6.3.4.5). Catalysed by argininosuccinate synthase: argG (BTHA_154).
(5) N-(L-Arginino)succinate <=> L-Arginine. N-(L-Arginino)succinate <=> Fumarate + L-Arginine (R01086, EC 4.3.2.1). Catalysed by argininosuccinate lyase: BTHA_1810, argH (BTHA_3045).
(6) L-Arginine <=> CO2 + Ammonia. Reaction R13308.

## C10-C20 isoprenoid biosynthesis, bacteria (module M00364, partly present)
(1) Dimethylallyl diphosphate + Isopentenyl diphosphate <=> Geranyl diphosphate. Dimethylallyl diphosphate + Isopentenyl diphosphate <=> Diphosphate + Geranyl diphosphate (R01658, EC 2.5.1.1). Catalysed by farnesyl diphosphate synthase: BTHA_4478.
(2) Geranyl diphosphate + Isopentenyl diphosphate <=> trans,trans-Farnesyl diphosphate. Geranyl diphosphate + Isopentenyl diphosphate <=> Diphosphate + trans,trans-Farnesyl diphosphate (R02003, EC 2.5.1.10). Catalysed by farnesyl diphosphate synthase: BTHA_4478.
(3) trans,trans-Farnesyl diphosphate + Isopentenyl diphosphate <=> Geranylgeranyl diphosphate. Reaction R02061.

## Further reactions
trans,trans-Farnesyl diphosphate <=> Presqualene diphosphate. 2 trans,trans-Farnesyl diphosphate <=> Diphosphate + Presqualene diphosphate (R00702, EC 2.5.1.21). Catalysed by farnesyl-diphosphate farnesyltransferase: BTHA_5315.
Presqualene diphosphate <=> Squalene. Presqualene diphosphate + NADPH + H+ <=> Diphosphate + Squalene + NADP+ (R02872, EC 2.5.1.21). Catalysed by farnesyl-diphosphate farnesyltransferase: BTHA_5315.
3-Oxo-OPC8-CoA <=> OPC6-CoA. OPC6-CoA + Acetyl-CoA <=> CoA + 3-Oxo-OPC8-CoA (R07891, EC 2.3.1.16). Catalysed by acetyl-CoA acyltransferase: BTHA_3416.
3-Oxo-OPC6-CoA <=> OPC4-CoA. OPC4-CoA + Acetyl-CoA <=> CoA + 3-Oxo-OPC6-CoA (R07895, EC 2.3.1.16). Catalysed by acetyl-CoA acyltransferase: BTHA_3416.
3-Oxo-OPC4-CoA <=> (+)-7-Isojasmonic acid CoA. (+)-7-Isojasmonic acid CoA + Acetyl-CoA <=> CoA + 3-Oxo-OPC4-CoA (R07899, EC 2.3.1.16). Catalysed by acetyl-CoA acyltransferase: BTHA_3416.
Geranylgeranyl diphosphate <=> Prephytoene diphosphate. 2 Geranylgeranyl diphosphate <=> Diphosphate + Prephytoene diphosphate (R02065, EC 2.5.1.32). Catalysed by 15-cis-phytoene synthase: hpnD (BTHA_1935).
Prephytoene diphosphate <=> 15-cis-Phytoene. Prephytoene diphosphate <=> Diphosphate + 15-cis-Phytoene (R04218, EC 2.5.1.32). Catalysed by 15-cis-phytoene synthase: hpnD.
Acetyl-CoA <=> Acetoacetyl-CoA. 2 Acetyl-CoA <=> CoA + Acetoacetyl-CoA (R00238, EC 2.3.1.16, 2.3.1.9). Catalysed by acetyl-CoA C-acetyltransferase: BTHA_1977, BTHA_2086, BTHA_89; acetyl-CoA acyltransferase: BTHA_3416.
trans-Anhydromevalonate 5-phosphate <=> Isopentenyl phosphate. trans-Anhydromevalonate 5-phosphate <=> Isopentenyl phosphate + CO2 (R12895, EC 4.1.1.126). Catalysed by flavin prenyltransferase: BTHA_845.
Chorismate <=> Isochorismate (R01717, EC 5.4.4.2). Catalysed by salicylate biosynthesis isochorismate synthase: BTHA_5626.
Glycolate + Oxygen <=> Glyoxylate + Hydrogen peroxide (R00475, EC 1.1.3.15). Catalysed by glycolate dehydrogenase FAD-linked subunit: BTHA_1074; glycolate dehydrogenase FAD-binding subunit: BTHA_1073; glycolate dehydrogenase iron-sulfur subunit: BTHA_1072.
Hydrogen peroxide <=> Oxygen. 2 Hydrogen peroxide <=> Oxygen + 2 H2O (R00009, EC 1.11.1.6). Catalysed by catalase: BTHA_485.
Glycine <=> L-Serine. 5,10-Methylenetetrahydrofolate + Glycine + H2O <=> Tetrahydrofolate + L-Serine (R00945, EC 2.1.2.1). Catalysed by glycine hydroxymethyltransferase: BTHA_1163, glyA2 (BTHA_5591).
Hydroxypyruvate <=> D-Glycerate. D-Glycerate + NAD+ <=> Hydroxypyruvate + NADH + H+ (R01388, EC 1.1.1.81). Catalysed by glyoxylate/hydroxypyruvate/2-ketogluconate reductase: BTHA_1485, ghrB (BTHA_2128); glyoxylate/hydroxypyruvate reductase: BTHA_118.
Hydroxypyruvate <=> D-Glycerate. D-Glycerate + NADP+ <=> Hydroxypyruvate + NADPH + H+ (R01392, EC 1.1.1.79, 1.1.1.81). Catalysed by glyoxylate/hydroxypyruvate/2-ketogluconate reductase: BTHA_1485, ghrB; glyoxylate/hydroxypyruvate reductase: BTHA_118.
Glycine <=> Ammonia. Glycine + Tetrahydrofolate + NAD+ <=> 5,10-Methylenetetrahydrofolate + Ammonia + CO2 + NADH + H+ (R01221, EC 1.4.1.27). Catalysed by glycine cleavage system P protein (glycine dehydrogenase): gcvP (BTHA_343); dihydrolipoyl dehydrogenase: lpdA (BTHA_1670), lpdA (BTHA_2428), lpdA (BTHA_5169); glycine cleavage system T protein (aminomethyltransferase): gcvT (BTHA_345); glycine cleavage system H protein: gcvH (BTHA_344).
Demethylmenaquinol <=> Menaquinol. Demethylmenaquinol + S-Adenosyl-L-methionine <=> Menaquinol + S-Adenosyl-L-homocysteine (R09736, EC 2.1.1.163). Catalysed by demethylmenaquinone methyltransferase / 2-methoxy-6-polyprenyl-1,4-benzoquinol methylase: BTHA_3429.
3,4-Dihydroxy-L-phenylalanine <=> 4,5-seco-Dopa. 3,4-Dihydroxy-L-phenylalanine + Oxygen <=> 4,5-seco-Dopa (R08836, EC 1.13.11.-). Catalysed by 4,5-DOPA dioxygenase extradiol: BTHA_844.
D-Fructose 6-phosphate <=> D-Mannose 6-phosphate. D-Mannose 6-phosphate <=> D-Fructose 6-phosphate (R00772, EC 5.3.1.8). Catalysed by mannose-1-phosphate guanylyltransferase / mannose-6-phosphate isomerase: BTHA_3460.
D-Mannose 6-phosphate <=> D-Mannose 1-phosphate (R01818, EC 5.4.2.8). Catalysed by phosphomannomutase / phosphoglucomutase: BTHA_1255.
D-Mannose 1-phosphate <=> GDP-mannose. GTP + D-Mannose 1-phosphate <=> Diphosphate + GDP-mannose (R00885, EC 2.7.7.13). Catalysed by mannose-1-phosphate guanylyltransferase / mannose-6-phosphate isomerase: BTHA_3460.
Uroporphyrinogen III <=> Precorrin 2. 2 S-Adenosyl-L-methionine + Uroporphyrinogen III <=> 2 S-Adenosyl-L-homocysteine + Precorrin 2 (R03194, EC 2.1.1.107). Catalysed by uroporphyrin-III C-methyltransferase: cobA (BTHA_3089), cobA (BTHA_3985); uroporphyrinogen III methyltransferase / synthase: BTHA_3036.
Anthranilate <=> Anthraniloyl-CoA. ATP + Anthranilate + CoA <=> AMP + Diphosphate + Anthraniloyl-CoA (R00982, EC 6.2.1.32). Catalysed by 2-aminobenzoate-CoA ligase: BTHA_5524.
Anthraniloyl-CoA <=> 2-Methylquinolin-4-ol. Anthraniloyl-CoA + 2 Malonyl-CoA <=> 2-Methylquinolin-4-ol + 3 CO2 + 3 CoA (R12049, EC 2.3.1.-). Catalysed by acyl carrier protein: acpP (BTHA_1505), BTHA_4252.
Indoleglycerol phosphate <=> Indole. Indoleglycerol phosphate <=> Indole + D-Glyceraldehyde 3-phosphate (R02340, EC 4.2.1.20). Catalysed by tryptophan synthase alpha chain: trpA; tryptophan synthase beta chain: trpB.
L-Methionine <=> S-Adenosyl-L-methionine. Orthophosphate + Diphosphate + S-Adenosyl-L-methionine <=> ATP + L-Methionine + H2O (R00177, EC 2.5.1.6). Catalysed by S-adenosylmethionine synthetase: metK (BTHA_258).
(2-Aminobenzoyl)acetyl-CoA <=> (2-Aminobenzoyl)acetate. (2-Aminobenzoyl)acetyl-CoA + H2O <=> (2-Aminobenzoyl)acetate + CoA (R11542, EC 3.1.2.32). Catalysed by 2-aminobenzoylacetyl-CoA thioesterase: BTHA_5528.
L-4-Hydroxyphenylglycine + L-Arginine + L-Serine <=> Nocardicin G. 5 ATP + 3 L-4-Hydroxyphenylglycine + L-Arginine + L-Serine + H2O <=> 5 AMP + 5 Diphosphate + Nocardicin G + L-4-Hydroxyphenylglycyl-L-arginine (R10880). Catalysed by MbtH protein: BTHA_2305.
Phosphoenolpyruvate <=> 3-Phosphonopyruvate (R00661, EC 5.4.2.9). Catalysed by phosphoenolpyruvate phosphomutase: aepX (BTHA_5553).
3-Phosphonopyruvate <=> Phosphonoacetaldehyde. 3-Phosphonopyruvate <=> Phosphonoacetaldehyde + CO2 (R04053, EC 4.1.1.82). Catalysed by phosphonopyruvate decarboxylase: aepY (BTHA_5552).
ADP-glucose <=> Amylose. ADP-glucose + Amylose <=> ADP + Amylose (R02421, EC 2.4.1.21). Catalysed by starch synthase: glgA (BTHA_4156).
Amylose <=> Starch (R02110, EC 2.4.1.18). Catalysed by 1,4-alpha-glucan branching enzyme: glgB (BTHA_4157).
L-Serine <=> O-Acetyl-L-serine. L-Serine + Acetyl-CoA <=> O-Acetyl-L-serine + CoA (R00586, EC 2.3.1.30). Catalysed by serine O-acetyltransferase: cysE (BTHA_1775), BTHA_5054.
Prephenate <=> L-Arogenate. Oxaloacetate + L-Arogenate <=> L-Aspartate + Prephenate (R01731, EC 2.6.1.57). Catalysed by aromatic-amino-acid transaminase: tyrB, BTHA_5441.
L-Arogenate <=> L-Phenylalanine. L-Arogenate <=> L-Phenylalanine + H2O + CO2 (R00691, EC 4.2.1.51, 4.2.1.91). Catalysed by cyclohexadienyl dehydratase: pheC; chorismate mutase / prephenate dehydratase: pheA.
3-Dehydroshikimate <=> 3,4-Dihydroxybenzoate. 3-Dehydroshikimate <=> 3,4-Dihydroxybenzoate + H2O (R01627, EC 4.2.1.118). Catalysed by 3-dehydroshikimate dehydratase: BTHA_5415.
L-Glutamate + L-Cysteine => gamma-L-Glutamyl-L-cysteine. ATP + L-Glutamate + L-Cysteine <=> ADP + Orthophosphate + gamma-L-Glutamyl-L-cysteine (R00894, EC 6.3.2.2). Catalysed by glutamate---cysteine ligase: gshA (BTHA_24), gshA (BTHA_314).
L-Histidine => Hercynine. L-Histidine + 3 S-Adenosyl-L-methionine + H+ <=> Hercynine + 3 S-Adenosyl-L-homocysteine (R01169, EC 2.1.1.44). Catalysed by L-histidine Nalpha-methyltransferase: egtD (BTHA_5742).
trans,trans-Farnesyl diphosphate <=> di-trans,poly-cis-Undecaprenyl diphosphate. trans,trans-Farnesyl diphosphate + 8 Isopentenyl diphosphate <=> di-trans,poly-cis-Undecaprenyl diphosphate + 8 Diphosphate (R06447, EC 2.5.1.31). Catalysed by undecaprenyl diphosphate synthase: uppS (BTHA_1870).
trans,trans-Farnesyl diphosphate <=> all-trans-Octaprenyl diphosphate. trans,trans-Farnesyl diphosphate + 5 Isopentenyl diphosphate <=> all-trans-Octaprenyl diphosphate + 5 Diphosphate (R09248, EC 2.5.1.90). Catalysed by octaprenyl-diphosphate synthase: BTHA_927.
S-Farnesyl protein <=> Protein C-terminal S-farnesyl-L-cysteine. S-Farnesyl protein + H2O <=> Protein C-terminal S-farnesyl-L-cysteine + Peptide (R09845, EC 3.4.24.84). Catalysed by STE24 endopeptidase: BTHA_1456.
Acyl-carrier protein + Malonyl-CoA <=> Malonyl-[acyl-carrier protein]. Malonyl-CoA + Acyl-carrier protein <=> CoA + Malonyl-[acyl-carrier protein] (R01626, EC 2.3.1.39). Catalysed by [acyl-carrier-protein] S-malonyltransferase: fabD (BTHA_1503), mdcH (BTHA_2632).
Acetyl-CoA <=> Malonyl-CoA. ATP + Acetyl-CoA + HCO3- <=> ADP + Orthophosphate + Malonyl-CoA (R00742, EC 6.4.1.2). Catalysed by acetyl-CoA carboxylase, biotin carboxylase subunit: accC (BTHA_949); acetyl-CoA carboxylase carboxyl transferase subunit alpha: accA (BTHA_1782), accA (BTHA_5777); acetyl-CoA carboxylase carboxyl transferase subunit beta: accD (BTHA_4411); acetyl-CoA carboxylase biotin carboxyl carrier protein: accB (BTHA_950).
Acetaldehyde <=> Acetate. Acetaldehyde + NAD+ + H2O <=> Acetate + NADH + H+ (R00710, EC 1.2.1.3). Catalysed by aldehyde dehydrogenase (NAD+): BTHA_2101, BTHA_3032.
Acetate <=> Acetyl-CoA. ATP + Acetate + CoA <=> AMP + Diphosphate + Acetyl-CoA (R00235, EC 6.2.1.1). Catalysed by acetyl-CoA synthetase: BTHA_2588, BTHA_4171, acs (BTHA_5461), BTHA_5655.
Propanoyl-CoA + Acetyl-CoA <=> 2-Methylacetoacetyl-CoA. Propanoyl-CoA + Acetyl-CoA <=> CoA + 2-Methylacetoacetyl-CoA (R00927, EC 2.3.1.16). Catalysed by acetyl-CoA acyltransferase: BTHA_3416.
cis-beta-D-Glucosyl-2-hydroxycinnamate <=> cis-2-Hydroxycinnamate. cis-beta-D-Glucosyl-2-hydroxycinnamate + H2O <=> cis-2-Hydroxycinnamate + D-Glucose (R04998, EC 3.2.1.21). Catalysed by beta-glucosidase: BTHA_4371.
Acetaldehyde <=> Acetate. Acetaldehyde + NADP+ + H2O <=> Acetate + NADPH + H+ (R00711, EC 1.2.1.-). Catalysed by aldehyde dehydrogenase: acoD (BTHA_337).
Malonyl-CoA <=> Dodecanoyl-[acyl-carrier protein]. Malonyl-CoA + Acetyl-CoA <=> Dodecanoyl-[acyl-carrier protein] (R11671). Catalysed by 3-oxoacyl-[acyl-carrier protein] reductase: BTHA_2896, BTHA_3033; enoyl-[acyl-carrier protein] reductase I: fabI (BTHA_1816), BTHA_5759; [acyl-carrier-protein] S-malonyltransferase: fabD, mdcH.
Pyruvate <=> Phosphoenolpyruvate. ATP + Pyruvate + H2O <=> AMP + Phosphoenolpyruvate + Orthophosphate (R00199, EC 2.7.9.2). Catalysed by pyruvate, water dikinase: ppsA (BTHA_1885).
Pyruvate <=> Phosphoenolpyruvate. ATP + Pyruvate <=> ADP + Phosphoenolpyruvate (R00200, EC 2.7.1.40). Catalysed by pyruvate kinase: pyk (BTHA_3257), pyk (BTHA_4882).
Pyruvate <=> Acetyl-CoA. Pyruvate + CoA + NAD+ <=> Acetyl-CoA + CO2 + NADH + H+ (R00209, EC 1.2.1.104). Catalysed by pyruvate dehydrogenase E1 component subunit alpha: pdhA (BTHA_4170); pyruvate dehydrogenase E1 component subunit beta: pDH2 (BTHA_4169); pyruvate dehydrogenase E1 component: aceE (BTHA_1668), aceE (BTHA_4424); dihydrolipoyl dehydrogenase: lpdA; pyruvate dehydrogenase E2 component (dihydrolipoyllysine-residue acetyltransferase): aceF (BTHA_1669), BTHA_4168.
Oxaloacetate <=> Phosphoenolpyruvate. GTP + Oxaloacetate <=> GDP + Phosphoenolpyruvate + CO2 (R00431, EC 4.1.1.32). Catalysed by phosphoenolpyruvate carboxykinase (GTP): BTHA_2643.
Oxaloacetate <=> Phosphoenolpyruvate. ITP + Oxaloacetate <=> IDP + Phosphoenolpyruvate + CO2 (R00726, EC 4.1.1.32). Catalysed by phosphoenolpyruvate carboxykinase (GTP): BTHA_2643.
4-Coumarate <=> 4-Hydroxystyrene. 4-Coumarate <=> 4-Hydroxystyrene + CO2 (R02952, EC 4.1.1.102). Catalysed by flavin prenyltransferase: BTHA_845.
Sinapyl alcohol <=> Syringyl lignin (R03919, EC 1.11.1.21). Catalysed by catalase-peroxidase: katG (BTHA_1066).
L-Tyrosine <=> 3,4-Dihydroxy-L-phenylalanine. L-Tyrosine + Oxygen <=> 3,4-Dihydroxy-L-phenylalanine + H2O (R00731, EC 1.14.18.1). Catalysed by tyrosinase: melO (BTHA_4444).
L-Tyrosine <=> 3-(4-Hydroxyphenyl)pyruvate. L-Tyrosine + 2-Oxoglutarate <=> 3-(4-Hydroxyphenyl)pyruvate + L-Glutamate (R00734, EC 2.6.1.57, 2.6.1.9). Catalysed by histidinol-phosphate aminotransferase: hisC; aromatic-amino-acid transaminase: tyrB, BTHA_5441.
Tyramine <=> Dopamine. Tyramine + Oxygen + NADH + H+ <=> Dopamine + NAD+ + H2O (R02383, EC 1.14.18.1). Catalysed by tyrosinase: melO.
Coniferyl alcohol <=> Guaiacyl lignin (R02596, EC 1.11.1.21). Catalysed by catalase-peroxidase: katG.
4-Coumaryl alcohol <=> p-Hydroxyphenyl lignin (R04007, EC 1.11.1.21). Catalysed by catalase-peroxidase: katG.
Dimethylallyl diphosphate <=> tRNA containing 6-isopentenyladenosine. Dimethylallyl diphosphate + tRNA adenine <=> Diphosphate + tRNA containing 6-isopentenyladenosine (R01122, EC 2.5.1.75). Catalysed by tRNA dimethylallyltransferase: miaA (BTHA_1101).
Dimethylallyl diphosphate <=> 1-Hydroxy-2-methyl-2-butenyl 4-diphosphate. Dimethylallyl diphosphate + 2 Oxidized ferredoxin + H2O <=> 1-Hydroxy-2-methyl-2-butenyl 4-diphosphate + 2 Reduced ferredoxin + 2 H+ (R08210, EC 1.17.7.4). Catalysed by 4-hydroxy-3-methylbut-2-en-1-yl diphosphate reductase: ispH.
Menaquinone <=> Menaquinol. Menaquinone + H+ + NADH <=> Menaquinol + NAD+ (R02964, EC 1.6.5.2). Catalysed by NAD(P)H dehydrogenase (quinone): wrbA (BTHA_2487), BTHA_631.
Isochorismate <=> Salicylate. Isochorismate <=> Salicylate + Pyruvate (R06602, EC 4.2.99.21). Catalysed by isochorismate pyruvate lyase: pchB (BTHA_5627).
Phylloquinol <=> Phylloquinone. Phylloquinone + NADH + H+ <=> Phylloquinol + NAD+ (R03816, EC 1.6.5.2). Catalysed by NAD(P)H dehydrogenase (quinone): wrbA, BTHA_631.
L-Valine <=> 3-Methyl-2-oxobutanoic acid. L-Valine + Pyruvate <=> 3-Methyl-2-oxobutanoic acid + L-Alanine (R01215, EC 2.6.1.66). Catalysed by alanine-synthesizing transaminase: BTHA_2028.
2-Oxoglutarate <=> Succinyl-CoA. 2-Oxoglutarate + CoA + NAD+ <=> Succinyl-CoA + CO2 + NADH + H+ (R08549, EC 1.2.1.105). Catalysed by 2-oxoglutarate dehydrogenase E1 component: sucA (BTHA_2430); dihydrolipoyl dehydrogenase: lpdA; 2-oxoglutarate dehydrogenase E2 component (dihydrolipoamide succinyltransferase): sucB (BTHA_2429).
L-Glutamate <=> 2-Oxoglutarate. 2 L-Glutamate + NADP+ <=> L-Glutamine + 2-Oxoglutarate + NADPH + H+ (R00114, EC 1.4.1.13). Catalysed by glutamate synthase (NADPH) large chain: BTHA_731; glutamate synthase (NADPH) small chain: gltD (BTHA_732).
L-Glutamate <=> L-Glutamyl 5-phosphate. ATP + L-Glutamate <=> ADP + L-Glutamyl 5-phosphate (R00239, EC 2.7.2.11). Catalysed by glutamate 5-kinase: proB (BTHA_931).
L-Glutamate <=> N-Acetyl-L-glutamate. Acetyl-CoA + L-Glutamate <=> CoA + N-Acetyl-L-glutamate (R00259, EC 2.3.1.1). Catalysed by glutamate N-acetyltransferase / amino-acid N-acetyltransferase: argJ (BTHA_916); amino-acid N-acetyltransferase: argA (BTHA_1641).
N-Acetyl-L-glutamate <=> N-Acetyl-L-glutamate 5-phosphate. ATP + N-Acetyl-L-glutamate <=> ADP + N-Acetyl-L-glutamate 5-phosphate (R02649, EC 2.7.2.8). Catalysed by acetylglutamate kinase: argB (BTHA_271).
Uroporphyrinogen I <=> Coproporphyrinogen I. Uroporphyrinogen I <=> Coproporphyrinogen I + 4 CO2 (R04972, EC 4.1.1.37). Catalysed by uroporphyrinogen decarboxylase: hemE.
Protoporphyrin <=> Magnesium protoporphyrin. ATP + Protoporphyrin + Magnesium cation + H2O <=> ADP + Orthophosphate + Magnesium protoporphyrin + 2 H+ (R03877, EC 6.6.1.1). Catalysed by magnesium chelatase subunit I: BTHA_2284.
Heme <=> Heme O. Heme + H2O + trans,trans-Farnesyl diphosphate <=> Heme O + Diphosphate (R07411, EC 2.5.1.141). Catalysed by heme o synthase: cyoE (BTHA_3548).
Heme O <=> Heme A. Heme O + H2O + 2 Acceptor <=> Heme A + 2 Reduced acceptor (R07412, EC 1.17.99.9). Catalysed by heme a synthase: BTHA_3549.
Heme <=> Biliverdin-IX-delta. Heme + 3 Reduced acceptor + 3 Oxygen <=> Biliverdin-IX-delta + CO + Fe2+ + 3 Acceptor + 3 H2O (R11816, EC 1.14.99.58). Catalysed by heme oxygenase (biliverdin-IX-beta and delta-forming): BTHA_604.
3-Phospho-D-glycerate <=> 3-Phospho-D-glyceroyl phosphate. ATP + 3-Phospho-D-glycerate <=> ADP + 3-Phospho-D-glyceroyl phosphate (R01512, EC 2.7.2.3). Catalysed by phosphoglycerate kinase: BTHA_3258.
3-Phospho-D-glycerate <=> 3-Phosphonooxypyruvate. 3-Phospho-D-glycerate + NAD+ <=> 3-Phosphonooxypyruvate + NADH + H+ (R01513, EC 1.1.1.95). Catalysed by D-3-phosphoglycerate dehydrogenase / 2-oxoglutarate reductase: BTHA_2803, BTHA_325, BTHA_4106.
L-Serine <=> Pyruvate. L-Serine <=> Pyruvate + Ammonia (R00220, EC 4.3.1.17, 4.3.1.19). Catalysed by L-serine dehydratase: BTHA_341, BTHA_4097; threonine dehydratase: psdht (BTHA_1922), ilvA (BTHA_3433), ilvA (BTHA_4007).
L-Serine <=> O-Phospho-L-serine. O-Phospho-L-serine + H2O <=> L-Serine + Orthophosphate (R00582, EC 3.1.3.3). Catalysed by phosphoserine phosphatase: serB (BTHA_2094), BTHA_4941.
O-Phospho-L-serine <=> 3-Phosphonooxypyruvate. O-Phospho-L-serine + 2-Oxoglutarate <=> 3-Phosphonooxypyruvate + L-Glutamate (R04173, EC 2.6.1.52). Catalysed by phosphoserine aminotransferase: serC (BTHA_1420), serC (BTHA_1805).
L-Cystathionine <=> L-Homocysteine. L-Cystathionine + H2O <=> L-Homocysteine + Ammonia + Pyruvate (R01286, EC 4.4.1.13). Catalysed by cysteine-S-conjugate beta-lyase: metC (BTHA_2093).
L-Homocysteine <=> L-Methionine. 5-Methyltetrahydrofolate + L-Homocysteine <=> Tetrahydrofolate + L-Methionine (R00946, EC 2.1.1.13). Catalysed by 5-methyltetrahydrofolate--homocysteine methyltransferase: BTHA_75, metH (BTHA_76).
2-(2'-Methylthio)ethylmalic acid <=> 3-(2'-Methylthio)ethylmalic acid (R08620, EC 4.2.1.170). Catalysed by 3-isopropylmalate/(R)-2-methylmalate dehydratase large subunit: leuC.
2-Oxo-5-methylthiopentanoic acid <=> Homomethionine. 2-Oxo-5-methylthiopentanoic acid + L-Amino acid <=> Homomethionine + 2-Oxo acid (R08622, EC 2.6.1.-). Catalysed by branched-chain amino acid aminotransferase: ilvE.
L-Homocysteine <=> L-Methionine. 5-Methyltetrahydropteroyltri-L-glutamate + L-Homocysteine <=> Tetrahydropteroyltri-L-glutamate + L-Methionine (R04405, EC 2.1.1.14). Catalysed by 5-methyltetrahydropteroyltriglutamate--homocysteine methyltransferase: metE (BTHA_1392).
D-Glycerate <=> 2-Phospho-D-glycerate. D-Glycerate + ATP <=> 2-Phospho-D-glycerate + ADP (R08572, EC 2.7.1.165). Catalysed by glycerate 2-kinase: BTHA_1951, BTHA_4883.
2-Phospho-D-glycerate <=> Phosphoenolpyruvate. 2-Phospho-D-glycerate <=> Phosphoenolpyruvate + H2O (R00658, EC 4.2.1.11). Catalysed by enolase 1/2/3: eno (BTHA_1698).
2-Phospho-D-glycerate <=> 3-Phospho-D-glycerate (R01518, EC 5.4.2.11). Catalysed by 2,3-bisphosphoglycerate-dependent phosphoglycerate mutase: gpmA (BTHA_17); 2,3-bisphosphoglycerate-dependent phosphoglycerate mutase: BTHA_1027.
Ammonia <=> Carbamoyl phosphate. ATP + Ammonia + HCO3- <=> ADP + Carbamoyl phosphate + H2O (R00150, EC 2.7.2.2). Catalysed by carbamate kinase: arcC (BTHA_2264).
Ammonia <=> L-Glutamine. L-Glutamine + H2O <=> L-Glutamate + Ammonia (R00256, EC 3.5.1.2, 6.3.5.5). Catalysed by glutaminase: glsA (BTHA_5669); carbamoyl-phosphate synthase large subunit: carB; carbamoyl-phosphate synthase small subunit: carA.
L-Proline <=> (S)-1-Pyrroline-5-carboxylate. L-Proline + NAD+ <=> (S)-1-Pyrroline-5-carboxylate + NADH + H+ (R01248, EC 1.5.1.2). Catalysed by pyrroline-5-carboxylate reductase: proC (BTHA_1070).
L-Proline <=> (S)-1-Pyrroline-5-carboxylate. L-Proline + NADP+ <=> (S)-1-Pyrroline-5-carboxylate + NADPH + H+ (R01251, EC 1.5.1.2). Catalysed by pyrroline-5-carboxylate reductase: proC.
L-Proline <=> (S)-1-Pyrroline-5-carboxylate. L-Proline + Quinone <=> (S)-1-Pyrroline-5-carboxylate + Hydroquinone (R01253, EC 1.5.5.2). Catalysed by proline dehydrogenase: BTHA_1150; RHH-type transcriptional regulator, proline utilization regulon repressor / proline dehydrogenase / delta 1-pyrroline-5-carboxylate dehydrogenase: BTHA_372.
ATP + Glycerol <=> ADP + sn-Glycerol 3-phosphate (R00847, EC 2.7.1.30). Catalysed by glycerol kinase: glpK (BTHA_3385).
ATP + Glycerone <=> ADP + Glycerone phosphate (R01011, EC 2.7.1.29). Catalysed by triose/dihydroxyacetone kinase / FAD-AMP lyase (cyclizing): dak (BTHA_2160).
Links 1-Acylglycerol and Glycerol. 1-Acylglycerol + H2O <=> Glycerol + Fatty acid (R01351, EC 3.1.1.23). Catalysed by acylglycerol lipase: BTHA_1435.
Links D-Glyceraldehyde and D-Glycerate. D-Glyceraldehyde + NAD+ + H2O <=> D-Glycerate + NADH + H+ (R01752, EC 1.2.1.3). Catalysed by aldehyde dehydrogenase (NAD+): BTHA_2101, BTHA_3032.
Links Triacylglycerol and 1,2-Diacyl-sn-glycerol. Triacylglycerol + H2O <=> 1,2-Diacyl-sn-glycerol + Fatty acid (R02250, EC 3.1.1.3). Catalysed by triacylglycerol lipase: lip (BTHA_4454), lip (BTHA_5129).
CDP-diacylglycerol <=> Phosphatidylserine. CDP-diacylglycerol + L-Serine <=> CMP + Phosphatidylserine (R01800, EC 2.7.8.8). Catalysed by CDP-diacylglycerol---serine O-phosphatidyltransferase: pssA (BTHA_2862).
Phosphatidylserine <=> Phosphatidylethanolamine. Phosphatidylserine <=> Phosphatidylethanolamine + CO2 (R02055, EC 4.1.1.65). Catalysed by phosphatidylserine decarboxylase: BTHA_2863.
Phosphatidate <=> CDP-diacylglycerol. CTP + Phosphatidate <=> Diphosphate + CDP-diacylglycerol (R01799, EC 2.7.7.41). Catalysed by phosphatidate cytidylyltransferase: BTHA_1871.
